One subsystem of AGORA2 Acinetobacter baumannii AB TG2022, a genome-scale metabolic model of Acinetobacter baumannii AB TG2022, version 2.01: 14 reactions and 8 genes.

1. 1-deoxy-D-xylulose 5-phosphate synthase, EC 4.1.3.37
   Glyceraldehyde 3-phosphate + H+ + Pyruvate => CO2 + 1-deoxy-D-xylulose 5-phosphate  (cytosol)
   Genes: 1221275.3.1656.peg

2. 1-deoxy-D-xylulose reductoisomerase, reversible, EC 1.1.1.267
   1-deoxy-D-xylulose 5-phosphate + H+ + NADPH <=> 2-C-methyl-D-erythritol 4-phosphate + NADP+  (cytosol)
   Genes: B772_RS0114185

3. 2-C-methyl-D-erythritol 4-phosphate cytidylyltransferase, EC 2.7.7.60
   2-C-methyl-D-erythritol 4-phosphate + CTP + H+ => 4-(cytidine 5-diphospho)-2-C-methyl-D-erythritol + Diphosphate  (cytosol)
   Genes: B772_RS0106415

4. 4-(cytidine 5-diphospho)-2-C-methyl-D-erythritol kinase, EC 2.7.1.148
   4-(cytidine 5-diphospho)-2-C-methyl-D-erythritol + ATP => 2-phospho-4-(cytidine 5-diphospho)-2-C-methyl-D-erythritol + ADP + H+  (cytosol)
   Genes: B772_RS0115275

5. 2-C-methyl-D-erythritol 2,4-cyclodiphosphate synthase, EC 4.6.1.12
   2-phospho-4-(cytidine 5-diphospho)-2-C-methyl-D-erythritol => 2-C-methyl-D-erythritol 2,4-cyclodiphosphate + CMP  (cytosol)
   Genes: B772_RS0114130

6. 2C-methyl-D-erythritol 2,4 cyclodiphosphate dehydratase, EC 1.17.7.1
   2-C-methyl-D-erythritol 2,4-cyclodiphosphate + NADH => 1-hydroxy-2-methyl-2-(E)-butenyl 4-diphosphate + H2O + NAD+  (cytosol)
   Genes: B772_RS0106950

7. 1-hydroxy-2-methyl-2-(E)-butenyl 4-diphosphate reductase (dmpp), EC 1.17.1.2
   1-hydroxy-2-methyl-2-(E)-butenyl 4-diphosphate + H+ + NADH => Dimethylallyl diphosphate + H2O + NAD+  (cytosol)
   Genes: B772_RS0100605

8. 4-hydroxy-3-methylbut-2-enyl diphosphate reductase (NADP), reversible, EC 1.17.1.2
   1-hydroxy-2-methyl-2-(E)-butenyl 4-diphosphate + H+ + NADPH <=> Dimethylallyl diphosphate + H2O + NADP+  (cytosol)
   Genes: B772_RS0100605

9. 1-hydroxy-2-methyl-2-(E)-butenyl 4-diphosphate reductase (ipdp), EC 1.17.1.2
   1-hydroxy-2-methyl-2-(E)-butenyl 4-diphosphate + H+ + NADH => H2O + Isopentenyl diphosphate + NAD+  (cytosol)
   Genes: B772_RS0100605

10. all-trans-Heptaprenyltransferase, EC 2.5.1.90
   all-trans-Heptaprenyl diphosphate + Isopentenyl diphosphate => all-trans-Octaprenyl diphosphate + Diphosphate  (cytosol)

11. trans-hexaprenyltranstransferase, EC 2.5.1.30
   all-trans-Hexaprenyl diphosphate + Isopentenyl diphosphate => all-trans-Heptaprenyl diphosphate + Diphosphate  (cytosol)

12. Hexaprenyl-pyrophosphate-synthase, EC 2.5.1.83
   Farnesyl diphosphate + 3 Isopentenyl diphosphate => all-trans-Hexaprenyl diphosphate + 3 Diphosphate  (cytosol)

13. isopentenyl-diphosphateNAD(P)+ oxidoreductase, EC 1.17.1.2
   1-hydroxy-2-methyl-2-(E)-butenyl 4-diphosphate + H+ + NADPH => H2O + Isopentenyl diphosphate + NADP+  (cytosol)
   Genes: B772_RS0100605

14. solanesyl-diphosphate:4-hydroxybenzoate nonaprenyltransferase
   4-hydroxybenzoate + all-trans-Nonaprenyl diphosphate; solanesyl diphosphate <=> Nonaprenyl-4-hydroxybenzoate + Diphosphate  (cytosol)
   Genes: B772_RS0119205

Genes: B772_RS0115275, B772_RS0100605, B772_RS0114185, 1221275.3.1656.peg, B772_RS0106950, B772_RS0114130, B772_RS0106415, B772_RS0119205

Subsystem: Terpenoid backbone biosynthesis